Pyrimidine catabolism in Escherichia fergusonii ATCC 35469
Subsystem of Escherichia fergusonii ATCC 35469 (cgj-tang/MAMBO_MCMC_run), a genome-scale metabolic model of Escherichia fergusonii ATCC 35469. It holds 6 reactions and 7 genes.
The model file names no subsystems; reactions are grouped by the subsystem or pathway that their identifiers have in BiGG, VMH, KEGG or MetaCyc, so a group may be only a fragment of its pathway.

1. dCTP aminohydrolase (dUMP-forming)
   dCTP + 2 H2O → dUMP + Ammonium + Diphosphate  (cytosol)
   Genes: g.2499.peg.1848 [g333]

2. dihydropyrimidinase (5,6-dihydrouracil), EC 3.5.2.2
   5,6-dihydrouracil + H2O → N-carbamoyl-beta-alaninate + H+  (cytosol)
   Genes: g.2499.peg.3448 [g376] or g.2499.peg.3155 [g377] or g.2499.peg.770 [g378]

3. dihydropyrimidinase (dihydrothymine), EC 3.5.2.2
   5,6-dihydrothymine + H2O → 3-Ureidoisobutyrate + H+  (cytosol)
   Genes: g.2499.peg.3155 [g377] or g.2499.peg.770 [g378] or g.2499.peg.3448 [g376]

4. dihydrouracil dehydrogenase (NADP), EC 1.3.1.2
   5,6-dihydrouracil + NADP+ ⇌ H+ + NADPH + uracil  (cytosol)
   Genes: g.2499.peg.1435 [g413]

5. dihydrothymin dehydrogenase (NADP), EC 1.3.1.2
   5,6-dihydrothymine + NADP+ ⇌ H+ + NADPH + Thymine  (cytosol)
   Genes: g.2499.peg.1435 [g413]

6. 5-Methylcytosine aminohydrolase, EC 3.5.4.1
   5-Methylcytosine + H2O + H+ → Ammonium + Thymine  (cytosol)
   Genes: g.2499.peg.3649 [g316] or g.2499.peg.1311 [g317]